One subsystem of iIT341_active (SystemsBioinformatics/ecmtool), a genome-scale metabolic model of Helicobacter pylori 26695: 10 reactions and 12 genes.
The model file names no subsystems; reactions are grouped by the subsystem or pathway that their identifiers have in BiGG, VMH, KEGG or MetaCyc, so a group may be only a fragment of its pathway.

reaction | equation | compartment | EC | gene rule | PMID
U2GAAT | (R)-3-Hydroxyoctadecanoyl-[acyl-carrier protein] + UDP-glucosamine -> Acyl carrier protein + UDP-2-hydroxyoctadecanoyl-D-glucosamine | cytosol | - | - | -
UAGAAT HP | R-3-hydroxypalmitoyl-[acyl-carrier protein] + UDP-N-acetyl-D-glucosamine <-> Acyl carrier protein + UDP-3-O-(3-hydroxypalmetoyl)-N-acetylglucosamine | cytosol | - | HP1375 | -
UHGADA HP | H2O + UDP-3-O-(3-hydroxypalmetoyl)-N-acetylglucosamine -> Acetate + UDP-3-O(3-hydroxypalmetoyl)-D-glucosamine | cytosol | - | lpxC [HP1052] | -
U23GAAT HP | (R)-3-Hydroxyoctadecanoyl-[acyl-carrier protein] + UDP-3-O(3-hydroxypalmetoyl)-D-glucosamine -> Acyl carrier protein + H+ + UDP-2(3-hydroxyoctadecanoyl)-3(3-hydroxypalmetoyl)glucosamine | cytosol | - | lpxD [HP0196] | -
USHD HP | H2O + UDP-2(3-hydroxyoctadecanoyl)-3(3-hydroxypalmetoyl)glucosamine -> 2 H+ + LipidX HP + UMP | cytosol | - | - | -
LPADSS HP | LipidX HP + U2ga HP -> 2 H+ + LipidA HP + UDP | cytosol | - | lpxB [HP0867] | -
MOAT HP | CMP-3-deoxy-D-manno-octulosonate + LipidA HP -> CMP + H+ + KDO-lipid IV(A) HP | cytosol | - | HP0957 | -
RFA HP | ADP-L-glycero-D-manno-heptose-7-phosphate + ADP-D-glycero-D-manno-heptose + ADP-L-glycero-D-manno-heptose + KDO-lipid IV(A) HP + 2 UDPglucose + UDPgalactose -> 3 ADP + Core lps hp + 3 UDP | cytosol | - | HP0279 | -
LPSSYN HP | ADP-D-glycero-D-manno-heptose + Core lps hp + 3 GDP-L-fucose + 2 UDP-N-acetyl-D-glucosamine + UDPglucose + 2 UDPgalactose -> ADP + 3 GDP + Lipopolysacharide Hp specific + 5 UDP | cytosol | - | ((HP1416 or HP0208 or HP0159) and HP0279) or (HP0826 and (HP0094 or HP0093)) | -
U2GAAT2 | Octadecanoyl-ACP (n-C18:0ACP) + UDP-2-hydroxyoctadecanoyl-D-glucosamine -> Acyl carrier protein + U2ga HP | cytosol | - | - | -

Subsystem: LPS Biosynthesis